# Biosynthesis of nucleotide sugars - Apis mellifera (honey bee)
KEGG pathway ame01250
Organism: Apis mellifera (honey bee) (Eukaryotes > Animals > Insects > Hymenoptera)
Genes are placed on KEGG's reference pathway by orthology. The organism may not use every step.
Class: Pathway map

UDP-GlcNAc biosynthesis, eukaryotes, Fru-6P => UDP-GlcNAc (module M00892, complete in this genome):
Step 1: D-Fructose 6-phosphate => D-Glucosamine 6-phosphate. L-Glutamine + D-Fructose 6-phosphate <=> L-Glutamate + D-Glucosamine 6-phosphate (R00768, EC 2.6.1.16). Catalysed by glutamine---fructose-6-phosphate transaminase (isomerizing): Gfat2 (406107).
Step 2: D-Glucosamine 6-phosphate => N-Acetyl-D-glucosamine 6-phosphate. Acetyl-CoA + D-Glucosamine 6-phosphate <=> CoA + N-Acetyl-D-glucosamine 6-phosphate (R02058, EC 2.3.1.4). Catalysed by glucosamine-phosphate N-acetyltransferase: Gnpnat (411757).
Step 3: N-Acetyl-D-glucosamine 6-phosphate <=> N-Acetyl-alpha-D-glucosamine 1-phosphate (R08193, EC 5.4.2.3). Catalysed by phosphoacetylglucosamine mutase: nst (725539).
Step 4: N-Acetyl-alpha-D-glucosamine 1-phosphate => UDP-N-acetyl-alpha-D-glucosamine. UTP + N-Acetyl-alpha-D-glucosamine 1-phosphate <=> Diphosphate + UDP-N-acetyl-alpha-D-glucosamine (R00416, EC 2.7.7.23). Catalysed by UDP-N-acetylglucosamine/UDP-N-acetylgalactosamine diphosphorylase: mmy (551964).

UDP-Glc biosynthesis, Glc => UDP-Glc (module M00549, complete in this genome):
Step 1: alpha-D-Glucose => alpha-D-Glucose 6-phosphate. ATP + alpha-D-Glucose <=> ADP + alpha-D-Glucose 6-phosphate (R01786, EC 2.7.1.1). Catalysed by hexokinase: 408818, Hex-A (551005).
Step 2: alpha-D-Glucose 6-phosphate => D-Glucose 1-phosphate. D-Glucose 1-phosphate <=> alpha-D-Glucose 6-phosphate (R00959, EC 5.4.2.2). Catalysed by phosphoglucomutase: Pgm1 (411897); phosphoglucomutase / phosphopentomutase: Pgm2a (412362).
Step 3: D-Glucose 1-phosphate => UDP-glucose. UTP + D-Glucose 1-phosphate <=> Diphosphate + UDP-glucose (R00289, EC 2.7.7.9). Catalysed by UTP--glucose-1-phosphate uridylyltransferase: UGP (412069).

GDP-Man biosynthesis, Man => GDP-Man (module M01015, complete in this genome):
Step 1: D-Mannose => D-Mannose 6-phosphate. ATP + D-Mannose <=> ADP + D-Mannose 6-phosphate (R01326, EC 2.7.1.1). Catalysed by hexokinase: 408818, Hex-A.
Step 2: D-Mannose 6-phosphate <=> D-Mannose 1-phosphate (R01818, EC 5.4.2.8). Catalysed by phosphomannomutase: Pmm2 (550926).
Step 3: D-Mannose 1-phosphate => GDP-mannose. GTP + D-Mannose 1-phosphate <=> Diphosphate + GDP-mannose (R00885, EC 2.7.7.13). Catalysed by mannose-1-phosphate guanylyltransferase: Gmppb (409329), Gmppa (413435).

UDP-Gal biosynthesis, Gal => UDP-Gal (module M00554, complete in this genome):
Step 1: alpha-D-Galactose => alpha-D-Galactose 1-phosphate. ATP + alpha-D-Galactose <=> ADP + alpha-D-Galactose 1-phosphate (R01092, EC 2.7.1.6). Catalysed by galactokinase: 100577378, 100578397.
Step 2: alpha-D-Galactose 1-phosphate => UDP-alpha-D-galactose. UDP-glucose + alpha-D-Galactose 1-phosphate <=> D-Glucose 1-phosphate + UDP-alpha-D-galactose (R00955, EC 2.7.7.12). Catalysed by UDPglucose--hexose-1-phosphate uridylyltransferase: 113218760, 113219414, Galt (724540).

GDP-L-Fuc biosynthesis, GDP-Man => GDP-L-Fuc (module M01016, complete in this genome):
Step 1: GDP-mannose => GDP-4-dehydro-6-deoxy-D-mannose. GDP-mannose <=> GDP-4-dehydro-6-deoxy-D-mannose + H2O (R00888, EC 4.2.1.47). Catalysed by GDPmannose 4,6-dehydratase: Gmd (411696).
Step 2: GDP-4-dehydro-6-deoxy-D-mannose => GDP-L-fucose. GDP-L-fucose + NADP+ <=> GDP-4-dehydro-6-deoxy-D-mannose + NADPH + H+ (R05692, EC 1.1.1.271). Catalysed by GDP-L-fucose synthase: Gmer (552755).

UDP-Xyl/L-Ara biosynthesis, UDP-Glc => UDP-Xyl => UDP-L-Ala (module M00997, partly present):
Step 1: UDP-glucose => UDP-glucuronate. UDP-glucose + H2O + 2 NAD+ <=> UDP-glucuronate + 2 NADH + 2 H+ (R00286, EC 1.1.1.22). Catalysed by UDPglucose 6-dehydrogenase: sgl (413356).
Step 2: UDP-glucuronate => UDP-D-xylose. UDP-glucuronate <=> UDP-D-xylose + CO2 (R01384, EC 4.1.1.35). Catalysed by UDP-glucuronate decarboxylase: Uxs (410234).
Step 3: UDP-D-xylose <=> UDP-L-arabinose. Reaction R01473. No gene is listed for this step.

Further reactions:
- N-Acetylneuraminate 9-phosphate => N-Acetylneuraminate. N-Acetylneuraminate 9-phosphate + H2O <=> N-Acetylneuraminate + Orthophosphate (R01805, EC 3.1.3.29). Catalysed by N-acylneuraminate-9-phosphatase: 552430.
- D-Fructose 6-phosphate <=> D-Mannose 6-phosphate. D-Mannose 6-phosphate <=> D-Fructose 6-phosphate (R00772, EC 5.3.1.8). Catalysed by mannose-6-phosphate isomerase: Mpi (551447).
- N-Acetyl-alpha-D-galactosamine 1-phosphate => UDP-N-acetyl-D-galactosamine. UTP + N-Acetyl-alpha-D-galactosamine 1-phosphate <=> Diphosphate + UDP-N-acetyl-D-galactosamine (R10183, EC 2.7.7.83). Catalysed by UDP-N-acetylglucosamine/UDP-N-acetylgalactosamine diphosphorylase: mmy.
- myo-Inositol => D-Glucuronate. myo-Inositol + Oxygen <=> D-Glucuronate + H2O (R01184, EC 1.13.99.1). Catalysed by inositol oxygenase: 408650.
- N-Acetyl-D-glucosamine => N-Acetyl-D-glucosamine 6-phosphate. ATP + N-Acetyl-D-glucosamine <=> ADP + N-Acetyl-D-glucosamine 6-phosphate (R01201, EC 2.7.1.59). Catalysed by N-acetylglucosamine kinase: 551847.
- UDP-glucose <=> UDP-alpha-D-galactose (R00291, EC 5.1.3.2). Catalysed by UDP-glucose 4-epimerase: 409499, Gale (411633).
- alpha-D-Glucose 6-phosphate <=> D-Fructose 6-phosphate (R13199, EC 5.3.1.9). Catalysed by glucose-6-phosphate isomerase: Pgi (551154).
- D-Fructose => D-Fructose 6-phosphate. ATP + D-Fructose <=> ADP + D-Fructose 6-phosphate (R00760, EC 2.7.1.1). Catalysed by hexokinase: 408818, Hex-A.
- D-Glucosamine => D-Glucosamine 6-phosphate. ATP + D-Glucosamine <=> ADP + D-Glucosamine 6-phosphate (R01961, EC 2.7.1.1). Catalysed by hexokinase: 408818, Hex-A.
- N-Acetyl-D-galactosamine => N-Acetyl-alpha-D-galactosamine 1-phosphate. N-Acetyl-D-galactosamine + ATP <=> N-Acetyl-alpha-D-galactosamine 1-phosphate + ADP (R08967, EC 2.7.1.157). Catalysed by N-acetylgalactosamine kinase: Galk (551581).

Modules complete in this genome:
- UDP-Glc biosynthesis, Glc => UDP-Glc (M00549)
- UDP-Gal biosynthesis, Gal => UDP-Gal (M00554)
- UDP-GlcNAc biosynthesis, eukaryotes, Fru-6P => UDP-GlcNAc (M00892)
- GDP-L-Fuc biosynthesis, GDP-Man => GDP-L-Fuc (M01016)
- UDP-GlcNAc biosynthesis, GlcNAc => UDP-GlcNAc (M01003)
- GDP-Man biosynthesis, Man => GDP-Man (M01015)
- GDP-Man biosynthesis, Fru-6P => GDP-Man (M01000)
